One subsystem of akk_GCF_000020225.1 (Zhangjyfree/fast-mic-manuscript), a genome-scale metabolic model of an organism or community that the file does not name: 13 reactions and 5 genes.

reaction | equation | compartment | EC | gene rule | PMID
pyruvate:NAD+ 2-oxidoreductase (CoA-acetylating) | Pyruvate + NAD + CoA → CO2 + NADH + Acetyl-CoA | cytosol | 1.8.1.4 | NC_010655_1_889 | -
glycine synthase | NAD + Glycine + Tetrahydrofolate → CO2 + NH3 + NADH + 5-10-Methylenetetrahydrofolate | cytosol | 1.4.4.2 | NC_010655_1_451 | -
Dihydrolipoamide:NAD+ oxidoreductase | NAD + Dihydrolipoamide ⇌ H+ + NADH + Lipoamide | cytosol | 1.8.1.4 | NC_010655_1_1696 | -
2-oxoglutarate:[dihydrolipoyllysine-residue succinyltransferase]-lipoyllysine 2-oxidoreductase (decarboxylating, acceptor-succinylating) | H+ + 2-Oxoglutarate + Lipoamide → CO2 + S-Succinyldihydrolipoamide | cytosol | 1.2.4.2 | NC_010655_1_1700 | -
succinyl-CoA:enzyme N6-(dihydrolipoyl)lysine S-succinyltransferase | Succinyl-CoA + Dihydrolipoamide ⇌ CoA + S-Succinyldihydrolipoamide | cytosol | 2.3.1.61 | NC_010655_1_1699 | -
3-Carboxy-1-hydroxypropyl-ThPP:lipoamde | 3-Carboxy-1-hydroxypropyl-ThPP + Lipoamide ⇌ TPP + S-Succinyldihydrolipoamide | cytosol | 1.2.4.2 | NC_010655_1_1700 | -
2-Oxoglutarate:Thiamin diphosphate 2-oxidoreductase(decarboxylating | H+ + TPP + 2-Oxoglutarate → CO2 + 3-Carboxy-1-hydroxypropyl-ThPP | cytosol | 1.2.4.2 | NC_010655_1_1700 | -
2-Oxoadipate:lipoamde 2-oxidoreductase(decarboxylating and | H+ + Lipoamide + 2-Oxoadipate → CO2 + S-Glutaryldihydrolipoamide | cytosol | 1.2.4.2 | NC_010655_1_1700 | -
Glutaryl-CoA:dihydrolipoamide S-succinyltransferase | Dihydrolipoamide + Glutaryl-CoA ⇌ H+ + CoA + S-Glutaryldihydrolipoamide | cytosol | 2.3.1.61 | NC_010655_1_1699 | -
2-oxoadipate dehydrogenase complex | H+ + NAD + CoA + 2-Oxoadipate → CO2 + NADH + Glutaryl-CoA | cytosol | 1.2.4.2 | NC_010655_1_1696 or NC_010655_1_1699 or NC_010655_1_1700 | -
dihydrolipoylprotein:NAD+ oxidoreductase | NAD + Dihydrolipolprotein ⇌ H+ + NADH + Lipoylprotein | cytosol | 1.8.1.4 | NC_010655_1_1696 | -
2-Oxoglutarate dehydrogenase complex | NAD + CoA + 2-Oxoglutarate → CO2 + NADH + Succinyl-CoA | cytosol | 1.2.4.2 | NC_010655_1_1696 or NC_010655_1_1699 or NC_010655_1_1700 | -
enzyme N6-(dihydrolipoyl)lysine:NAD+ oxidoreductase | NAD + Dihydrolipoamide-E ⇌ H+ + NADH + Enzyme N6-(lipoyl)lysine | cytosol | 1.8.1.4 | NC_010655_1_1696 | -

Subsystem: 2-oxoglutarate decarboxylation to succinyl-CoA